Transport in Lactococcus cremoris subsp. cremoris MG1363
Subsystem of GEM_lactis_MG1363 (pcLactis), a genome-scale metabolic model of Lactococcus cremoris subsp. cremoris MG1363. It holds 88 reactions and 127 genes.

1. glycerol transport via uniport facilitated diffusion (GLYCt)
   Glycerol [cytosol] → Glycerol [extracellular space]
   Genes: glpF2 or glpF3 or llmg_0870

2. D glucose transport via PEPPyr PTS (GLCpts)
   Phosphoenolpyruvate [cytosol] + D-Glucose [extracellular space] → D Glucose 6 phosphate [cytosol] + Pyruvate [cytosol]
   Genes: (ptnD and ptsH and ptnAB and ptnC) or (ptcB and ptsH and ptsI and ptcC and ptcA)

3. Sodium proton antiporter (H:NA is 1.5) (NAt3_15)
   2 Sodium [cytosol] + 3 H [extracellular space] → 3 H [cytosol] + 2 Sodium [extracellular space]
   Genes: nha

4. mannitol transport via PEPPyr PTS (MNLpts)
   Phosphoenolpyruvate [cytosol] + D_Mannitol [extracellular space] → Pyruvate [cytosol] + D Mannitol 1 phosphate [cytosol]
   Genes: mtlF and ptsI and mtlA and ptsH

5. Arsenite transporter via uniport (ARSt1)
   Arsenite [cytosol] → Arsenite [extracellular space]
   Genes: llmg_1250

6. spermidine transport via ABC system (SPMDabc), EC 3.6.3.31
   Spermidine [extracellular space] + H2O [cytosol] + ATP [cytosol] → Phosphate [cytosol] + Spermidine [cytosol] + ADP [cytosol] + H [cytosol]
   Genes: potD and potC and potB and potA

7. L arginine transport via ABC system (ARGabc), EC 3.6.3.21
   L_Arginine [extracellular space] + H2O [cytosol] + ATP [cytosol] → Phosphate [cytosol] + ADP [cytosol] + H [cytosol] + L_Arginine [cytosol]
   Genes: gltP and gltQ and gltS

8. Dipeptide transport via ABC system  gly pro L (DIPEPabc14)
   H2O [cytosol] + Gly pro L [extracellular space] + ATP [cytosol] → ADP [cytosol] + Phosphate [cytosol] + Gly pro L [cytosol] + H [cytosol]
   Genes: (dppD and dppC and dppB and dppA) or (oppA and oppC and oppB) or (llmg_1461 and llmg_1458 and llmg_1459) or (oppB2 and oppA2 and oppC2)

9. Dipeptide transport via ABC system  met ala (DIPEPabc12)
   Met L ala L [extracellular space] + H2O [cytosol] + ATP [cytosol] → Phosphate [cytosol] + Met L ala L [cytosol] + ADP [cytosol] + H [cytosol]
   Genes: (dppD and dppC and dppB and dppA) or (oppA and oppC and oppB) or (llmg_1461 and llmg_1458 and llmg_1459) or (oppB2 and oppA2 and oppC2)

10. Dipeptide transport via ABC system  gly asp (DIPEPabc13)
   Gly asp L [extracellular space] + H2O [cytosol] + ATP [cytosol] → Phosphate [cytosol] + Gly asp L [cytosol] + ADP [cytosol] + H [cytosol]
   Genes: (dppD and dppC and dppB and dppA) or (oppA and oppC and oppB) or (llmg_1461 and llmg_1458 and llmg_1459) or (oppB2 and oppA2 and oppC2)

11. Dipeptide transport via ABC system  gly glu (DIPEPabc10)
   H2O [cytosol] + ATP [cytosol] + Gly glu L [extracellular space] → Phosphate [cytosol] + Gly glu L [cytosol] + ADP [cytosol] + H [cytosol]
   Genes: (dppD and dppC and dppB and dppA) or (oppA and oppC and oppB) or (llmg_1461 and llmg_1458 and llmg_1459) or (oppB2 and oppA2 and oppC2)

12. Dipeptide transport via ABC system  gly met (DIPEPabc11)
   H2O [cytosol] + Gly Met [extracellular space] + ATP [cytosol] → Phosphate [cytosol] + H [cytosol] + ADP [cytosol] + Gly Met [cytosol]
   Genes: (dppD and dppC and dppB and dppA) or (oppA and oppC and oppB) or (llmg_1461 and llmg_1458 and llmg_1459) or (oppB2 and oppA2 and oppC2)

13. L alanine transport inout via proton symport (ALAt2r)
   L_Alanine [extracellular space] + H [extracellular space] ⇌ H [cytosol] + L_Alanine [cytosol]
   Genes: llmg_0375 or llmg_0376

14. Copper export via ATPase (Cut1), EC 3.6.3.4
   H2O [cytosol] + Cu2+ [cytosol] + ATP [cytosol] → Phosphate [cytosol] + H [cytosol] + ADP [cytosol] + Cu2+ [extracellular space]
   Genes: copB

15. 4 aminobutyrateglutamate antiport (GLUABUTt7)
   4_Aminobutanoate [cytosol] + L_Glutamate [extracellular space] ⇌ L_Glutamate [cytosol] + 4_Aminobutanoate [extracellular space]
   Genes: gadC

16. L malate transport in via proton symport (MALt2r)
   H [extracellular space] + L_Malate [extracellular space] → L_Malate [cytosol] + H [cytosol]
   Genes: mleP

17. Chloride transport out via proton antiport (2:1) (periplasm) (CLt3r_2)
   H [cytosol] + 2 Chloride [extracellular space] → 2 Chloride [cytosol] + H [extracellular space]
   Genes: llmg_1474 or eriC

18. Magnesium transport in via proton symport (periplasm) (MGt2pp)
   Magnesium [extracellular space] + H [extracellular space] → H [cytosol] + Magnesium [cytosol]
   Genes: llmg_1016

19. D mannose transport via PEPPyr PTS (MANpts)
   Phosphoenolpyruvate [cytosol] + D_Mannose [extracellular space] → Pyruvate [cytosol] + D Mannose 6 phosphate [cytosol]
   Genes: ptnD and ptsH and ptsI and ptnAB and ptnC

20. L glutamine transport via ABC system (GLNabc), EC 3.6.3.21
   L_Glutamine [extracellular space] + H2O [cytosol] + ATP [cytosol] → Phosphate [cytosol] + L_Glutamine [cytosol] + ADP [cytosol] + H [cytosol]
   Genes: (glnP and glnQ) or (llmg_1593 and llmg_1591)

21. Manganese transport in via proton symport (MNt2)
   H [extracellular space] + Mn2 [extracellular space] → Mn2 [cytosol] + H [cytosol]
   Genes: mntA or mntH

22. NMN permease (NMNP)
   NMN [extracellular space] → NMN [cytosol]
   Genes: pnuC1

23. D sorbitol transport via PEPPyr PTS (SBTpts)
   Phosphoenolpyruvate [cytosol] + D_Sorbitol [extracellular space] → Pyruvate [cytosol] + D Sorbitol 6 phosphate [cytosol]
   Genes: ptsI and ptsH

24. sulfate transport in via proton symport (SO4t2)
   H [extracellular space] + Sulfate [extracellular space] → H [cytosol] + Sulfate [cytosol]
   Genes: llmg_0063

25. Arsenate transporter (ARSNAt1)
   Arsenate [cytosol] → Arsenate [extracellular space]
   Genes: llmg_1250

26. Copper (Cu +1) ABC transporter (periplasm) (CU1abcpp), EC 3.6.3.54
   H2O [cytosol] + ATP [cytosol] + Cu+ [cytosol] → ADP [cytosol] + Phosphate [cytosol] + Cu+ [extracellular space] + H [cytosol]
   Genes: copA

27. D galactose transport in via proton symport (GALt2)
   H [extracellular space] + D_Galactose [extracellular space] → D_Galactose [cytosol] + H [cytosol]
   Genes: galP

28. iron II transport via ABC system (FE2abc)
   Fe2 [extracellular space] + H2O [cytosol] + ATP [cytosol] → Phosphate [cytosol] + Fe2+ [cytosol] + ADP [cytosol] + H [cytosol]
   Genes: feoB

29. N Acetyl D glucosamine transport via PEPPyr PTS (ACGApts)
   N Acetyl D glucosamine [extracellular space] + Phosphoenolpyruvate [cytosol] → Pyruvate [cytosol] + N Acetyl D glucosamine 6 phosphate [cytosol]
   Genes: bglP and ptsI and ptsH

30. 2 Aminoethyl phosphonate AEP transport via ABC system (AEPabc)
   H2O [cytosol] + ATP [cytosol] + 2 Aminoethyl phosphonate [extracellular space] → Phosphate [cytosol] + 2 Aminoethyl phosphonate [cytosol] + ADP [cytosol] + H [cytosol]
   Genes: (llmg_0315 and phnD and phnC) or (phnB and phnD and phnC)

31. D alanine transport inout via proton symport (DALAt2r)
   D-Alanine [extracellular space] + H [extracellular space] ⇌ H [cytosol] + D_Alanine [cytosol]
   Genes: llmg_0375 or llmg_0376

32. D fructose transport via PEPPyr PTS (FRUpts)
   D_Fructose [extracellular space] + Phosphoenolpyruvate [cytosol] → D Fructose 1 phosphate [cytosol] + Pyruvate [cytosol]
   Genes: (ptsI and fruA and ptsH) or (ptnD and ptsH and ptsI and ptnAB and ptnC)

33. L proline transport via ABC system (PROabc)
   L_Proline [extracellular space] + H2O [cytosol] + ATP [cytosol] → Phosphate [cytosol] + L_Proline [cytosol] + ADP [cytosol] + H [cytosol]
   Genes: busAB and busAA

34. D methionine transport via ABC system (METDabc)
   D_Methionine [extracellular space] + H2O [cytosol] + ATP [cytosol] → Phosphate [cytosol] + D_Methionine [cytosol] + ADP [cytosol] + H [cytosol]
   Genes: (metN and llmg_0342 and plpC) or (metN and plpA and llmg_0342) or (metN and plpB and llmg_0342) or (metN and plpD and llmg_0342)

35. Spermidine transport out via proton antiport (SPMDt3i)
   Spermidine [extracellular space] + H [cytosol] → Spermidine [cytosol] + H [extracellular space]
   Genes: blt

36. L-alanyl-D-glutamate transport in via proton symport (periplasm) (LALADGLUtpp)
   L-alanine-D-glutamate [extracellular space] + H [extracellular space] → H [cytosol] + L-alanine-D-glutamate [cytosol]
   Genes: dtpT

37. superoxide dismutase (SPODM), EC 1.15.1.1
   2 H + 2 Superoxide → O2 + Hydrogen_peroxide  (cytosol)
   Genes: sodA

38. Penicillin acylase (PENCAC)
   H2O + H + Penicillin → 6 Aminopenicillanate + Formate  (cytosol)
   Genes: pacA

39. Oxalate:Formate antiporter (periplasm) (OXFOt4pp)
   Formate [cytosol] + Oxalate [extracellular space] ⇌ Formate [extracellular space] + Oxalate [cytosol]
   Genes: oxlT

40. Dipeptide transport via ABC system  gly asn (DIPEPabc8)
   Gly asn L [extracellular space] + H2O [cytosol] + ATP [cytosol] → Phosphate [cytosol] + Gly asn L [cytosol] + ADP [cytosol] + H [cytosol]
   Genes: (dppD and dppC and dppB and dppA) or (oppA and oppC and oppB) or (llmg_1461 and llmg_1458 and llmg_1459) or (oppB2 and oppA2 and oppC2)

41. Dipeptide transport via ABC system  gly gln (DIPEPabc9)
   H2O [cytosol] + Gly Gln [extracellular space] + ATP [cytosol] → ADP [cytosol] + Phosphate [cytosol] + Gly Gln [cytosol] + H [cytosol]
   Genes: (dppD and dppC and dppB and dppA) or (oppA and oppC and oppB) or (llmg_1461 and llmg_1458 and llmg_1459) or (oppB2 and oppA2 and oppC2)

42. Dipeptide transport via ABC system  ala gly (DIPEPabc4)
   L alanylglycine [extracellular space] + H2O [cytosol] + ATP [cytosol] → L alanylglycine [cytosol] + Phosphate [cytosol] + ADP [cytosol] + H [cytosol]
   Genes: (dppD and dppC and dppB and dppA) or (oppA and oppC and oppB) or (llmg_1461 and llmg_1458 and llmg_1459) or (oppB2 and oppA2 and oppC2)

43. Dipeptide transport via ABC system  ala his (DIPEPabc5)
   Ala His [extracellular space] + H2O [cytosol] + ATP [cytosol] → Ala His [cytosol] + Phosphate [cytosol] + ADP [cytosol] + H [cytosol]
   Genes: (dppD and dppC and dppB and dppA) or (oppA and oppC and oppB) or (llmg_1461 and llmg_1458 and llmg_1459) or (oppB2 and oppA2 and oppC2)

44. Dipeptide transport via ABC system  ala thr (DIPEPabc7)
   Ala L Thr L [extracellular space] + H2O [cytosol] + ATP [cytosol] → Phosphate [cytosol] + Ala L Thr L [cytosol] + ADP [cytosol] + H [cytosol]
   Genes: (dppD and dppC and dppB and dppA) or (oppA and oppC and oppB) or (llmg_1461 and llmg_1458 and llmg_1459) or (oppB2 and oppA2 and oppC2)

45. Dipeptide transport via ABC system  ala asp (DIPEPabc1)
   Ala L asp L [extracellular space] + H2O [cytosol] + ATP [cytosol] → Ala L asp L [cytosol] + Phosphate [cytosol] + ADP [cytosol] + H [cytosol]
   Genes: (dppD and dppC and dppB and dppA) or (oppA and oppC and oppB) or (llmg_1461 and llmg_1458 and llmg_1459) or (oppB2 and oppA2 and oppC2)

46. Dipeptide transport via ABC system  ala gln (DIPEPabc2)
   Ala Gln [extracellular space] + H2O [cytosol] + ATP [cytosol] → Ala Gln [cytosol] + Phosphate [cytosol] + ADP [cytosol] + H [cytosol]
   Genes: (dppD and dppC and dppB and dppA) or (oppA and oppC and oppB) or (llmg_1461 and llmg_1458 and llmg_1459) or (oppB2 and oppA2 and oppC2)

47. Dipeptide transport via ABC system  ala glu (DIPEPabc3)
   Ala L glu L [extracellular space] + H2O [cytosol] + ATP [cytosol] → Phosphate [cytosol] + Ala L glu L [cytosol] + ADP [cytosol] + H [cytosol]
   Genes: (dppD and dppC and dppB and dppA) or (oppA and oppC and oppB) or (llmg_1461 and llmg_1458 and llmg_1459) or (oppB2 and oppA2 and oppC2)

48. Lipid A transport via ABC system (periplasm) (LIPAabcpp)
   H2O [cytosol] + KDO(2)-lipid (A) [cytosol] + ATP [cytosol] → ADP [cytosol] + Phosphate [cytosol] + KDO(2)-lipid (A) [extracellular space] + H [cytosol]
   Genes: llmg_0329 or llmg_0269 or llmg_1203 or llmg_0989

49. trehalose transport via PEPPyr PTS (TREpts), EC 2.7.1.69
   Phosphoenolpyruvate [cytosol] + Trehalose [extracellular space] → Pyruvate [cytosol] + alpha alpha Trehalose 6 phosphate [cytosol]
   Genes: llmg_0454 and ptsI and llmg_0453 and ptsH

50. D serine transport inout via proton symport (DSERt2)
   H [extracellular space] + D_Serine [extracellular space] ⇌ D_Serine [cytosol] + H [cytosol]
   Genes: llmg_0375 or llmg_0376

51. L lysine transport inout via proton symport (LYSt2r)
   L_Lysine [extracellular space] + H [extracellular space] ⇌ H [cytosol] + L_Lysine [cytosol]
   Genes: llmg_2477 or lysQ

52. uracil transport in via proton symport (URAt2)
   H [extracellular space] + Uracil [extracellular space] → H [cytosol] + Uracil [cytosol]
   Genes: pyrP

53. phosphate transport via ABC system (PIabc), EC 3.6.3.27
   Phosphate [extracellular space] + H2O [cytosol] + ATP [cytosol] → 2 Phosphate [cytosol] + ADP [cytosol] + H [cytosol]
   Genes: pstA and pstB and pstE and pstF and pstC and pstD

54. Glycerol 3 phosphate phosphate antiporter (GLYC3Pt6)
   Phosphate [cytosol] + sn Glycerol 3 phosphate [extracellular space] → sn Glycerol 3 phosphate [cytosol] + Phosphate [extracellular space]
   Genes: glpT

55. L methionine transport via ABC system (METabc)
   H2O [cytosol] + L_Methionine [extracellular space] + ATP [cytosol] → Phosphate [cytosol] + L-Methionine [cytosol] + ADP [cytosol] + H [cytosol]
   Genes: (metN and llmg_0342 and plpC) or (metN and plpB and llmg_0342) or (metN and plpA and llmg_0342) or (metN and plpD and llmg_0342)

56. glycine transport inout via proton symport (GLYt2r)
   Glycine [extracellular space] + H [extracellular space] ⇌ H [cytosol] + Glycine [cytosol]
   Genes: llmg_0375 or llmg_0376

57. Galactitol transport via PEPPyr PTS (GALTpts)
   Phosphoenolpyruvate [cytosol] + Galactitol [extracellular space] → Pyruvate [cytosol] + Galactitol 1 phosphate [cytosol]
   Genes: ptsI and ptsH

58. hypoxanthine transport in via proton symport (HXANt2r)
   H [extracellular space] + Hypoxanthine [extracellular space] → H [cytosol] + Hypoxanthine [cytosol]
   Genes: pbuO

59. Biotin uptake (BTNt2i)
   H [extracellular space] + Biotin [extracellular space] → Biotin [cytosol] + H [cytosol]
   Genes: bioY

60. CDP ribitol phosphoribitoltransferase 25 units with ribitol P (CRPT_25)
   25 CDPribitol + Undecaprenyl diphospho N acetylglucosamine N acetylmannosamine glycerolphosphate → 25 H + undecaprenyl teichoic acid with ribitol + 25 CMP  (cytosol)
   Genes: tagB and tagH and tagG

61. guanine transport in via proton symport (GUAt2r)
   H [extracellular space] + Guanine [extracellular space] → Guanine [cytosol] + H [cytosol]
   Genes: pbuO

62. ammonia transport via diffusion (NH4t)
   Ammonium [extracellular space] ⇌ Ammonium [cytosol]
   Genes: amtB

63. Sodium proton antiporter (H:NA is 2) (NAt3_2)
   Sodium [cytosol] + 2 H [extracellular space] → 2 H [cytosol] + Sodium [extracellular space]
   Genes: nha

64. Dipeptide transport via ABC system  cgly (DIPEPabc15)
   H2O [cytosol] + ATP [cytosol] + Cys-Gly [extracellular space] → Phosphate [cytosol] + Cys-Gly [cytosol] + ADP [cytosol] + H [cytosol]
   Genes: (dppD and dppC and dppB and dppA) or (oppA and oppC and oppB) or (llmg_1461 and llmg_1458 and llmg_1459) or (oppB2 and oppA2 and oppC2)

65. Nickel transport via ABC system (uptake, periplasm) (NIabc), EC 3.6.3.24
   Nickel [extracellular space] + H2O [cytosol] + ATP [cytosol] → Phosphate [cytosol] + Nickel [cytosol] + ADP [cytosol] + H [cytosol]
   Genes: mgtA

66. L glutamate transport via ABC system (GLUabc), EC 3.6.3.21
   L_Glutamate [extracellular space] + H2O [cytosol] + ATP [cytosol] → L_Glutamate [cytosol] + Phosphate [cytosol] + ADP [cytosol] + H [cytosol]
   Genes: (gltP and gltQ) or (llmg_1593 and llmg_1591)

67. putrescine transport via ABC system (PTRCabc), EC 3.6.3.31
   H2O [cytosol] + Putrescine [extracellular space] + ATP [cytosol] → ADP [cytosol] + Phosphate [cytosol] + H [cytosol] + Putrescine [cytosol]
   Genes: potD and potC and potB and potA

68. Magnesium (Mg+2) ABC transporter (ubtake, periplasm) (MG2abc), EC 3.6.3.2
   Magnesium [extracellular space] + H2O [cytosol] + ATP [cytosol] → Phosphate [cytosol] + ADP [cytosol] + H [cytosol] + Magnesium [cytosol]
   Genes: mgtA

69. D ribose transport via ABC system (RIBabc), EC 3.6.3.17
   D_Ribose [extracellular space] + H2O [cytosol] + ATP [cytosol] → D_Ribose [cytosol] + Phosphate [cytosol] + ADP [cytosol] + H [cytosol]
   Genes: rbsB and rbsC and rbsD

70. manganese transport via ABC system (MNabc), EC 3.6.3.35
   Mn2 [extracellular space] + H2O [cytosol] + ATP [cytosol] → Mn2 [cytosol] + Phosphate [cytosol] + ADP [cytosol] + H [cytosol]
   Genes: mtsC and mtsB and mtsA

71. diphosphate transport in via ABC system (PPIabc)
   Diphosphate [extracellular space] + H2O [cytosol] + ATP [cytosol] → Diphosphate [cytosol] + Phosphate [cytosol] + ADP [cytosol] + H [cytosol]
   Genes: pstA and pstB and pstE and pstF and pstC and pstD

72. sucrose transport via PEPPyr PTS (SUCpts)
   Phosphoenolpyruvate [cytosol] + Sucrose [extracellular space] → Pyruvate [cytosol] + Sucrose 6-phosphate [cytosol]
   Genes: (ptsI and ptsH) or (llmg_1426 and ptsI and ptsH)

73. Dipeptide transport via ABC system  ala leu (DIPEPabc6)
   H2O [cytosol] + Ala Leu [extracellular space] + ATP [cytosol] → ADP [cytosol] + Phosphate [cytosol] + Ala Leu [cytosol] + H [cytosol]
   Genes: (dppD and dppC and dppB and dppA) or (oppA and oppC and oppB) or (llmg_1461 and llmg_1458 and llmg_1459) or (oppB2 and oppA2 and oppC2)

74. glycine betaine transport via ABC system (GLYBabc)
   H2O [cytosol] + ATP [cytosol] + Glycine_betaine [extracellular space] → ADP [cytosol] + Phosphate [cytosol] + Glycine_betaine [cytosol] + H [cytosol]
   Genes: (choQ and choS) or (busAB and busAA) or (llmg_1457 and llmg_1458 and llmg_1459)

75. menaquinol oxidase 71 protons (CYTB_B2)
   2 H [cytosol] + 0.5 O2 [cytosol] + Menaquinol_7 [cytosol] → Menaquinone_7 [cytosol] + H2O [cytosol] + 2 H [extracellular space]
   Genes: cydA and cydB and cydC and cydD Closed in the default model.

76. Potassium transport in via proton symport (periplasm) (Kt2r_copy1)
   Potassium [extracellular space] + H [extracellular space] → H [cytosol] + Potassium [cytosol]
   Genes: kup2

77. choline transport via ABC system (CHLabc)
   Choline [extracellular space] + H2O [cytosol] + ATP [cytosol] → Phosphate [cytosol] + Choline [cytosol] + ADP [cytosol] + H [cytosol]
   Genes: choQ and choS

78. cellobiose transport via PEPPyr PTS (CELBpts)
   Phosphoenolpyruvate [cytosol] + cellobiose [extracellular space] → Pyruvate [cytosol] + 6 Phospho beta D glucosyl 1 4 D glucose [cytosol]
   Genes: (ptcB and celB and ptsH and ptsI and ptcA) or (ptcB and ptsH and llmg_1244 and ptsI and ptcA) or (ptcB and ptsH and ptsI and ptcC and ptcA)

79. L-alanyl-L-glutamate transport in via proton symport (periplasm) (LALALGLUtpp)
   L-alanine-L-glutamate [extracellular space] + H [extracellular space] → H [cytosol] + L-alanine-L-glutamate [cytosol]
   Genes: dtpT

80. ferrichrome transport via ABC system (FE3abc), EC 3.6.3.30
   H2O [cytosol] + ATP [cytosol] + Fe3 [extracellular space] → Phosphate [cytosol] + H [cytosol] + ADP [cytosol] + Fe3 [cytosol]
   Genes: fhuD and fhuG and fhuB and fhuC

81. xanthine transport in via proton symport (XANt2)
   Xanthine [extracellular space] + H [extracellular space] → H [cytosol] + Xanthine [cytosol]
   Genes: pbuX

82. Calcium transport via ABC system (CA2abc), EC 3.6.3.8
   H2O [cytosol] + Calcium [extracellular space] + ATP [cytosol] → ADP [cytosol] + Phosphate [cytosol] + H [cytosol] + Calcium [cytosol]
   Genes: llmg_1086

83. Calcium efflux  via ABC system (CA2abc1), EC 3.6.3.8
   H2O [cytosol] + ATP [cytosol] + Calcium [cytosol] → Phosphate [cytosol] + Calcium [extracellular space] + ADP [cytosol] + H [cytosol]
   Genes: pacL

84. Zinc transport out via antiport (ZN2t4)
   Potassium [extracellular space] + Zinc [cytosol] + H [extracellular space] → Zinc [extracellular space] + Potassium [cytosol] + H [cytosol]
   Genes: llmg_0887 or llmg_1056 or llmg_0322

85. zinc transport in via ABC system (ZNabc), EC 3.6.3.5
   Zinc [extracellular space] + H2O [cytosol] + ATP [cytosol] → Zinc [cytosol] + Phosphate [cytosol] + ADP [cytosol] + H [cytosol]
   Genes: zitS and zitP and zitQ

86. CD2abc2, EC 3.6.3.46
   H2O [cytosol] + Cadmium [extracellular space] + ATP [cytosol] → Phosphate [cytosol] + Cadmium [cytosol] + ADP [cytosol] + H [cytosol]
   Genes: llmg_0690

87. Cadmium transport out via ABC system (CD2abc1), EC 3.6.3.46, 3.6.3.3
   H2O [cytosol] + ATP [cytosol] + Cadmium [cytosol] → ADP [cytosol] + Phosphate [cytosol] + Cadmium [extracellular space] + H [cytosol]
   Genes: llmg_0690

88. Cadminum transport out via antiport (CD2t4)
   Potassium [extracellular space] + Cadmium [cytosol] + H [extracellular space] → Potassium [cytosol] + Cadmium [extracellular space] + H [cytosol]
   Genes: llmg_0887 or llmg_1056 or llmg_0322